A KEGG organism pathway
Organism: Escherichia coli O45:K1:H7 S88 (ExPEC) (Prokaryotes > Bacteria > Enterobacteria > Escherichia)
The steps and any description are KEGG's general ones. This genome's genes are matched to them by orthology.

[Interactions and regulation (reference wiring, genes placed by orthology)]
- Orthophosphate is linked to phoR (relation type not given).
- phoR activates phoB by phosphorylation.
- phoB induces expression of phoA.
- Nitrate/Nitrite is linked to narX and narQ (relation type not given).
- narX activates narL by phosphorylation.
- narL represses expression of frdA, frdB, frdC and frdD.
- narL induces expression of narG/narZ, narH/narY, narJ/narW, narI/narV, fdnG, fdnH and fdnI.
- narQ activates narP and narL by phosphorylation.
- narP induces expression of fdnG, fdnH and fdnI.
- Magnesium cation is linked to phoQ (relation type not given).
- phoQ activates phoP by phosphorylation.
- phoP induces expression of ECS88_0591 [pagC].
- Polymyxin B is linked to phoQ (relation type not given).
- Potassium cation is linked to envZ (relation type not given).
- envZ activates ompR by phosphorylation.
- ompR induces expression of ompC and ompF/ECS88_2017 [ompF].
- D-Glucose 6-phosphate is linked to uhpC (relation type not given).
- uhpC activates uhpB.
- uhpB activates uhpA by phosphorylation.
- uhpA induces expression of uhpT.
- rstB activates rstA by phosphorylation.
- cpxA activates cpxR by phosphorylation.
- cpxR induces expression of degP and yqjB.
- yqjB activates envZ.
- creC activates creB by phosphorylation.
- D-Glucose is linked to the complex of rcsC + rcsF (relation type not given).
- The complex of rcsC + rcsF activates rcsD by phosphorylation.
- rcsD activates the complex of rcsA + rcsB by phosphorylation.
- sdiA activates uvrY.
- csrA induces expression of barA.
- barA activates uvrY by phosphorylation.
- Fe3+ is linked to basS (relation type not given).
- basS activates basR by phosphorylation.
- basR induces expression of yfbE.
- Copper is linked to cusS (relation type not given).
- cusS activates cusR by phosphorylation.
- cusR induces expression of cusC, cusF, cusB and cusA.
- baeS activates baeR by phosphorylation.
- baeR induces expression of mdtD and acrD.
- baeR represses expression of mdtA, mdtB and mdtC.
- evgS activates evgA by phosphorylation.
- evgA represses expression of emrK and emrY.
- evgA induces expression of ECS88_1588 [safA].
- ECS88_1588 [safA] activates phoQ.
- Trimethylamine N-oxide is linked to torS (relation type not given).
- torS activates torR by phosphorylation.
- torR induces expression of torC, torA and torD.
- L-Noradrenaline/L-Adrenaline activates qseC.
- qseC activates qseB by phosphorylation.
- qseB induces expression of FliC, fliA, motA, flhD and flhC.
- Potassium cation activates kdpD.
- kdpD activates kdpE by phosphorylation.
- kdpE induces expression of kdpA, kdpB, kdpC and kdpF.
- Ubiquinone/Menaquinone/2-Demethylmenaquinone inhibits arcB.
- arcB activates arcA by phosphorylation.
- glnD activates glnB.
- glnB activates glnL.
- glnL activates glnG by phosphorylation.
- glnG induces expression of glnA.
- Acetoacetate is linked to atoS (relation type not given).
- atoS activates atoC by phosphorylation.
- atoC induces expression of atoD, atoA, atoE and atoB/yqeF.
- Zinc cation/Lead is linked to zraS (relation type not given).
- zraS activates zraR by phosphorylation.
- zraR induces expression of zraP.
- Nitrogen is linked to glnL (relation type not given).
- pgtC activates pgtB.
- pgtB activates pgtA by phosphorylation.
- pgtA induces expression of pgtP.
- Succinate/(S)-Malate/L-Aspartate is linked to ECS88_4543 [dctB] (relation type not given).
- L-Noradrenaline/L-Adrenaline is linked to qseC (relation type not given).
- qseC indirectly activates yfhK.
- yfhK activates the complex of yfhA + rpoN by phosphorylation.
- The complex of yfhA + rpoN induces expression of tke1.
- The complex of cheA + aer/tsr/tar + cheW activates cheY and cheB by phosphorylation.
- cheB inhibits aer/tsr/tar by demethylation.
- cheR activates aer/tsr/tar by methylation.
- Citrate is linked to citA (relation type not given).
- citA activates citB by phosphorylation.
- citB induces expression of citC, citD, citE, citF, citX, citG and citT.
- Fumarate is linked to dcuS (relation type not given).
- dcuS activates dcuR by phosphorylation.
- dcuR induces expression of dcuB.
- flgM inhibits fliA.

[Genes]
- phoR (ECS88_0394): sensory histidine kinase in two-component regulatory system with PhoB [K07636; EC 2.7.13.3]
- phoB (ECS88_0393): DNA-binding response regulator in two-component regulatory system with PhoR (or CreC) [K07657]
- phoA (ECS88_0377): bacterial alkaline phosphatase [K01077; EC 3.1.3.1]
- pstS (ECS88_4150): phosphate transporter subunit; periplasmic-binding component of ABC superfamily [K02040]
- phoQ (ECS88_1144): sensory histidine kinase in two-compoent regulatory system with PhoP [K07637; EC 2.7.13.3]
- phoP (ECS88_1145): DNA-binding response regulator in two-component regulatory system with PhoQ [K07660]
- ECS88_0591: Putative Lom-like outer membrane protein of prophage [K07804]
- envZ (ECS88_3791): sensory histidine kinase in two-component regulatory system with OmpR [K07638; EC 2.7.13.3]
- ompR (ECS88_3792): DNA-binding response regulator in two-component regulatory system with EnvZ [K07659]
- ompC (ECS88_2364): outer membrane porin protein C [K09475]
- ompF (ECS88_0957): outer membrane porin 1a (Ia;b;F) [K09476]
- ECS88_2017: outer membrane protein F precursor (Porin ompF) [K09476]
- cpxA (ECS88_4361): sensory histidine kinase in two-component regulatory system with CpxR [K07640; EC 2.7.13.3]
- cpxR (ECS88_4362): DNA-binding response regulator in two-component regulatory system with CpxA [K07662]
- yqjB (ECS88_3492): conserved hypothetical protein; puttaive outer membrane protein [K25864]
- rstB (ECS88_1655): sensory histidine kinase in two-component regulatory system with RstA [K07639; EC 2.7.13.3]
- rstA (ECS88_1654): DNA-binding response regulator in two-component regulatory system with RstB [K07661]
- degP (ECS88_0172): serine endoprotease (protease Do), membrane-associated [K04771; EC 3.4.21.107]
- creC (ECS88_5082): sensory histidine kinase in two-component regulatory system with CreB or PhoB, regulator of the CreBC regulon [K07641; EC 2.7.13.3]
- creB (ECS88_5081): DNA-binding response regulator in two-component regulatory system with CreC [K07663]
- baeS (ECS88_2177): sensory histidine kinase in two-component regulatory system with BaeR [K07642; EC 2.7.13.3]
- baeR (ECS88_2178): DNA-binding response regulator in two-component regulatory system with BaeS [K07664]
- mdtA (ECS88_2173): multidrug efflux system, subunit A [K07799]
- mdtB (ECS88_2174): multidrug efflux system, subunit B [K07788]
- mdtC (ECS88_2175): multidrug efflux system, subunit C [K07789]
- mdtD (ECS88_2176): multidrug efflux system protein [K18326]
- acrD (ECS88_2649): aminoglycoside/multidrug efflux system [K18324]
- basS (ECS88_4614): sensory histidine kinase in two-component regulatory system with BasR [K07643; EC 2.7.13.3]
- basR (ECS88_4615): DNA-binding response regulator in two-component regulatory system with BasS [K07771]
- yfbE (ECS88_2402): uridine 5'-(beta-1-threo-pentapyranosyl-4-ulose diphosphate) aminotransferase, PLP-dependent [K07806; EC 2.6.1.87]
- cusS (ECS88_0606): sensory histidine kinase in two-component regulatory system with CusR, senses copper ions [K07644; EC 2.7.13.3]
- cusR (ECS88_0607): DNA-binding response regulator in two-component regulatory system with CusS [K07665]
- cusC (ECS88_0609): copper/silver efflux system, outer membrane component [K07796]
- cusF (ECS88_0610): periplasmic copper-binding protein [K07810]
- cusB (ECS88_0611): copper/silver efflux system, membrane fusion protein [K07798]
- cusA (ECS88_0612): copper/silver efflux system, membrane component [K07787]
- qseC (ECS88_3412): sensory histidine kinase in two-component regulatory system with QseB [K07645; EC 2.7.13.3]
- qseB (ECS88_3411): DNA-binding response regulator in two-component regulatory system with QseC [K07666]
- flhD (ECS88_1949): DNA-binding transcriptional dual regulator with FlhC [K02403]
- flhC (ECS88_1948): DNA-binding transcriptional dual regulator with FlhD [K02402]
- FliC (ECS88_1977): flagellar filament structural protein (flagellin) [K02406]
- fliA (ECS88_1976): RNA polymerase, sigma 28 (sigma F) factor [K02405]
- motA (ECS88_1947): proton conductor component of flagella motor [K02556]
- kdpD (ECS88_0729): fused sensory histidine kinase in two-component regulatory system with KdpE: signal sensing protein; sensory histidine kinase [K07646; EC 2.7.13.3]
- kdpE (ECS88_0728): DNA-binding response regulator in two-component regulatory system with KdpD [K07667]
- kdpA (ECS88_0732): potassium translocating ATPase, subunit A [K01546]
- kdpB (ECS88_0731): potassium translocating ATPase, subunit B [K01547; EC 7.2.2.6]
- kdpC (ECS88_0730): potassium translocating ATPase, subunit C [K01548]
- kdpF (ECS88_0733): potassium ion accessory transporter subunit [K01545]
- torS (ECS88_1008): hybrid sensory histidine kinase in two-component regulatory system with TorR [K07647; EC 2.7.13.3]
- torR (ECS88_1010): DNA-binding response regulator in two-component regulatory system with TorS [K07772]
- torC (ECS88_1011): trimethylamine N-oxide (TMAO) reductase I, cytochrome c-type subunit [K03532]
- torA (ECS88_1012): trimethylamine N-oxide (TMAO) reductase I, catalytic subunit [K07811; EC 1.7.2.3]
- torD (ECS88_1013): chaperone involved in maturation of TorA subunit of trimethylamine N-oxide reductase system I [K03533]
- arcB (ECS88_3594): hybrid sensory histidine kinase in two-component regulatory system with ArcA [K07648; EC 2.7.13.3]
- arcA (ECS88_5084): DNA-binding response regulator in two-component regulatory system with ArcB or CpxA [K07773]
- conserved hypothetical protein (ECS88_4276): putative membrane protein [K07793]
- ECS88_4277: putative permease subunit [K07794]
- ECS88_4278: putative periplasmic binding protein [K07795]
- dnaA (ECS88_4125): chromosomal replication initiator protein DnaA, DNA-binding transcriptional dual regulator [K02313]
- iroN (ECS88_p0124): IroN, salmochelin siderophore receptor [K19611]
- fepA (ECS88_0622): iron-enterobactin outer membrane transporter [K19611]
- citA (ECS88_0660): sensory histidine kinase in two-component regulatory system with citB [K07700; EC 2.7.13.3]
- citB (ECS88_0661): DNA-binding response regulator in two-component regulatory system with citA [K07702]
- citC (ECS88_0659): citrate lyase synthetase [K01910; EC 6.2.1.22]
- citD (ECS88_0658): citrate lyase, acyl carrier (gamma) subunit [K01646]
- citE (ECS88_0657): citrate lyase, citryl-ACP lyase (beta) subunit [K01644; EC 4.1.3.34]
- citF (ECS88_0656): citrate lyase, citrate-ACP transferase (alpha) subunit [K01643; EC 2.8.3.10]
- citX (ECS88_0655): apo-citrate lyase phosphoribosyl-dephospho-CoA transferase [K05964; EC 2.7.7.61]
- citG (ECS88_0654): triphosphoribosyl-dephospho-CoA transferase [K05966; EC 2.4.2.52]
- citT (ECS88_0653): citrate:succinate antiporter [K09477]
- dcuS (ECS88_4627): sensory histidine kinase in two-component regulatory system with DcuR, regulator of anaerobic fumarate respiration [K07701; EC 2.7.13.3]
- dcuR (ECS88_4626): DNA-binding response regulator in two-component regulatory system with DcuS [K07703]
- dcuB (ECS88_4624): C4-dicarboxylate antiporter [K07792]
- sfcA (ECS88_1573): malate dehydrogenase, (decarboxylating, NAD-requiring) (malic enzyme) [K00027; EC 1.1.1.38]
- narX (ECS88_1291): sensory histidine kinase in two-component regulatory system with NarL [K07673; EC 2.7.13.3]
- narL (ECS88_1290): DNA-binding response regulator in two-component regulatory system with NarX (or NarQ) [K07684]
- narQ (ECS88_2648): sensory histidine kinase in two-component regulatory system with NarP (NarL) [K07674; EC 2.7.13.3]
- narP (ECS88_2340): DNA-binding response regulator in two-component regulatory system with NarQ or NarX [K07685]
- narG (ECS88_1294): nitrate reductase 1, alpha subunit [K00370; EC 1.7.5.1, 1.7.99.-]
- narZ (ECS88_1563): nitrate reductase 2 (NRZ), alpha subunit [K00370; EC 1.7.5.1, 1.7.99.-]
- narH (ECS88_1295): nitrate reductase 1, beta (Fe-S) subunit [K00371; EC 1.7.5.1, 1.7.99.-]
- narY (ECS88_1562): nitrate reductase 2 (NRZ), beta subunit [K00371; EC 1.7.5.1, 1.7.99.-]
- narI (ECS88_1297): nitrate reductase 1, gamma (cytochrome b(NR)) subunit [K00374; EC 1.7.5.1, 1.7.99.-]
- narV (ECS88_1560): nitrate reductase 2 (NRZ), gamma subunit [K00374; EC 1.7.5.1, 1.7.99.-]
- narJ (ECS88_1296): molybdenum-cofactor-assembly chaperone subunit (delta subunit) of nitrate reductase 1 [K00373]
- narW (ECS88_1561): nitrate reductase 2 (NRZ), delta subunit (assembly subunit) [K00373]
- fdnG (ECS88_1566): formate dehydrogenase-N, alpha subunit, nitrate-inducible [K08348; EC 1.17.5.3]
- fdnH (ECS88_1568): formate dehydrogenase-N, Fe-S (beta) subunit, nitrate-inducible [K08349]
- fdnI (ECS88_1569): formate dehydrogenase-N, cytochrome B556 (gamma) subunit, nitrate-inducible [K08350]
- frdA (ECS88_4742): fumarate reductase (anaerobic) catalytic and NAD/flavoprotein subunit [K00244; EC 1.3.5.1]
- frdB (ECS88_4741): fumarate reductase (anaerobic), Fe-S subunit [K00245; EC 1.3.5.1]
- frdC (ECS88_4740): fumarate reductase (anaerobic), membrane anchor subunit [K00246]
- frdD (ECS88_4739): fumarate reductase (anaerobic), membrane anchor subunit [K00247]
- uhpC (ECS88_4092): membrane protein regulates uhpT expression [K07783]
- uhpB (ECS88_4093): sensory histidine kinase in two-component regulatory sytem with UhpA [K07675; EC 2.7.13.3]
- uhpA (ECS88_4094): DNA-binding response regulator in two-component regulatory system wtih UhpB [K07686]
- uhpT (ECS88_4091): hexose phosphate transporter [K07784]
- rcsF (ECS88_0208): conserved hypothetical protein; putative outer membrane protein, signal [K06080]
- rcsC (ECS88_2367): hybrid sensory kinase in two-component regulatory system with RcsB and YojN [K07677; EC 2.7.13.3]
- rcsD (ECS88_2365): phosphotransfer intermediate protein in two-component regulatory system with RcsBC [K07676; EC 2.7.13.3]
- rcsA (ECS88_2004): DNA-binding transcriptional activator, co-regulator with RcsB [K07781]
- rcsB (ECS88_2366): DNA-binding response regulator in two-component regulatory system with RcsC and YojN [K07687]
- barA (ECS88_3054): hybrid sensory histidine kinase, in two-component regulatory system with UvrY [K07678; EC 2.7.13.3]
- uvrY (ECS88_1968): DNA-binding response regulator in two-component regulatory system with BarA [K07689]
- sdiA (ECS88_1970): DNA-binding transcriptional activator [K07782]
- csrA (ECS88_2959): pleiotropic regulatory protein for carbon source metabolism [K03563]
- evgS (ECS88_2565): hybrid sensory histidine kinase in two-component regulatory system with EvgA [K07679; EC 2.7.13.3]
- evgA (ECS88_2564): DNA-binding response regulator in two-component regulatory system with EvgS [K07690]
- emrK (ECS88_2563): EmrKY-TolC multidrug resistance efflux pump, membrane fusion protein component [K07797]
- emrY (ECS88_2562): putative multidrug efflux system [K07786]
- ECS88_1588: Conserved hypothetical protein [K23236]
- ampC (ECS88_4738): beta-lactamase/D-alanine carboxypeptidase [K01467; EC 3.5.2.6]
- fimC (ECS88_4934): chaperone, periplasmic [K07346]
- aufB (ECS88_3824): putative fimbrial chaperone AufB [K07346]
- aufF (ECS88_3820): putative fimbrial chaperone AufF [K07346]
- fimD (ECS88_4935): outer membrane usher protein, type 1 fimbrial synthesis [K07347]
- aufC (ECS88_3823): putative outer membrane export usher protein AufC [K07347]
- htrE (ECS88_0149): outer membrane usher protein [K07347]
- yehB (ECS88_2251): conserved hypothetical protein; putative outer membrane protein [K07347]
- glnD (ECS88_0176): uridylyltransferase [K00990; EC 2.7.7.59]
- glnB (ECS88_2724): regulatory protein P-II for glutamine synthetase [K04751]
- glnL (ECS88_4319): sensory histidine kinase in two-component regulatory system with GlnG [K07708; EC 2.7.13.3]
- glnG (ECS88_4318): fused DNA-binding response regulator in two-component regulatory system with GlnL: response regulator; sigma54 interaction protein [K07712]
- glnA (ECS88_4320): glutamine synthetase [K01915; EC 6.3.1.2]
- zraS (ECS88_4464): sensory histidine kinase in two-component regulatory system with ZraR [K07709; EC 2.7.13.3]
- zraR (ECS88_4465): fused DNA-binding response regulator in two-component regulatory system with ZraS: response regulator; sigma54 interaction protein [K07713]
- zraP (ECS88_4463): Zn-binding periplasmic protein [K07803]
- atoS (ECS88_2368): sensory histidine kinase in two-component regulatory system with AtoC [K07710; EC 2.7.13.3]
- atoC (ECS88_2369): fused response regulator of ato opeon, in two-component system with AtoS: response regulator; sigma54 interaction protein [K07714]
- atoD (ECS88_2370): acetyl-CoA:acetoacetyl-CoA transferase, alpha subunit [K01034; EC 2.8.3.8, 2.8.3.9]
- atoA (ECS88_2371): acetyl-CoA:acetoacetyl-CoA transferase, beta subunit [K01035; EC 2.8.3.8, 2.8.3.9]
- atoE (ECS88_2372): short chain fatty acid transporter [K02106]
- atoB (ECS88_2373): acetyl-CoA acetyltransferase [K00626; EC 2.3.1.9]
- yqeF (ECS88_3141): Acetyl-CoA acetyltransferase [K00626; EC 2.3.1.9]
- pgtC (ECS88_3278): Phosphoglycerate transport regulatory protein [K08478]
- pgtB (ECS88_3279): Phosphoglycerate transport system sensor protein [K08475; EC 2.7.13.3]
- pgtA (ECS88_3280): Phosphoglycerate transport system transcriptional regulatory protein [K08476]
- pgtP (ECS88_3277): Phosphoglycerate transporter protein [K11382]
- ECS88_4543: putative C4-dicarboxylate transport sensor protein (dctB-like) [K10125; EC 2.7.13.3]
- dctA (ECS88_3942): C4-dicarboxylic acid, orotate and citrate transporter [K11103]
- rpoN (ECS88_3585): RNA polymerase, sigma 54 (sigma N) factor [K03092]
- yfhK (ECS88_2728): putative sensory kinase in two-component system [K07711; EC 2.7.13.3]
- yfhA (ECS88_2725): putative DNA-binding response regulator in two-component system [K07715]
- tke1 (ECS88_misc_RNA_51): tke1 [K15841]
- hyaA (ECS88_0994): hydrogenase 1, small subunit [K06282; EC 1.12.99.6]
- hybO (ECS88_3379): hydrogenase 2, small subunit [K06282; EC 1.12.99.6]
- hyaB (ECS88_0995): hydrogenase 1, large subunit [K06281; EC 1.12.99.6]
- hybC (ECS88_3376): hydrogenase 2, large subunit [K06281; EC 1.12.99.6]
- hyaC (ECS88_0996): hydrogenase 1, b-type cytochrome subunit [K03620]
- cheR (ECS88_1942): chemotaxis regulator, protein-glutamate methyltransferase [K00575; EC 2.1.1.80]
- tsr (ECS88_4976): methyl-accepting chemotaxis protein I, serine sensor receptor [K05874]
- tar (ECS88_1943): methyl-accepting chemotaxis protein II [K05875]
- aer (ECS88_3469): fused signal transducer for aerotaxis sensory component; methyl accepting chemotaxis component [K03776]
- cheW (ECS88_1944): purine-binding chemotaxis protein [K03408]
- cheA (ECS88_1945): fused chemotactic sensory histidine kinase in two-component regulatory system with CheB and CheY: sensory histidine kinase; signal sensing protein [K03407; EC 2.7.13.3]
- cheY (ECS88_1940): chemotaxis regulator transmitting signal to flagellar motor component [K03413]
- cheB (ECS88_1941): fused chemotaxis regulator; protein-glutamate methylesterase in two-component regulatory system with CheA [K03412; EC 3.1.1.61, 3.5.1.44]
- gltL (ECS88_0687): glutamate and aspartate transporter subunit; ATP-binding component of ABC superfamily [K10004; EC 7.4.2.1]
- gltK (ECS88_0688): glutamate and aspartate transporter subunit; membrane component of ABC superfamily [K10002]
- gltJ (ECS88_0689): glutamate and aspartate transporter subunit; membrane component of ABC superfamily [K10003]
- gltI (ECS88_0690): glutamate and aspartate transporter subunit; periplasmic-binding component of ABC superfamily [K10001]
- crp (ECS88_3748): DNA-binding transcriptional dual regulator [K10914]
- ybaS (ECS88_0486): amidase, possibly glutaminase [K01425; EC 3.5.1.2]
- yneH (ECS88_1601): putative glutaminase [K01425; EC 3.5.1.2]
- ECS88_4664: conserved hypothetical protein [K07720]
- appC (ECS88_1000): cytochrome bd-II oxidase, subunit I [K00425; EC 7.1.1.7]
- cydA (ECS88_0756): cytochrome d terminal oxidase, subunit I [K00425; EC 7.1.1.7]
- appB (ECS88_1001): cytochrome bd-II oxidase, subunit II [K00426; EC 7.1.1.7]
- cydB (ECS88_0757): cytochrome d terminal oxidase, subunit II [K00426; EC 7.1.1.7]
- tolC (ECS88_3429): transport channel [K12340]
- wza (ECS88_2159): lipoprotein required for capsular polysaccharide translocation through the outer membrane [K01991]
- wzb (ECS88_2158): protein-tyrosine phosphatase [K25307; EC 3.1.3.48]
- wzc (ECS88_2157): protein-tyrosine kinase [K16692; EC 2.7.10.3]
- rffE (ECS88_4208): UDP-N-acetyl glucosamine-2-epimerase [K01791; EC 5.1.3.14]
- rffD (ECS88_4209): UDP-N-acetyl-D-mannosaminuronic acid dehydrogenase [K02472; EC 1.1.1.336]
- ybhC (ECS88_0789): pectin methylesterase [K01051; EC 3.1.1.11]
- fecI (ECS88_4866): RNA polymerase, sigma 19 factor; KpLE2 phage-like element [K23514]
- fecR (ECS88_4865): transmembrane signal transducer for ferric citrate transport; KpLE2 phage-like element [K07165]
- flgM (ECS88_1085): anti-sigma factor for FliA (sigma 28) [K02398]

Name of this pathway: Two-component system - Escherichia coli O45:K1:H7 S88 (ExPEC)
KEGG pathway ecz02020
Class: Environmental Information Processing > Signal transduction

Two-component signal transduction systems enable bacteria to sense, respond, and adapt to changes in their environment or in their intracellular state. Each two-component system consists of a sensor protein-histidine kinase (HK) and a response regulator (RR). In the prototypical two-component pathway, the sensor HK phosphorylates its own conserved His residue in response to a signal(s) in the environment. Subsequently, the phosphoryl group of HK is transferred onto a specific Asp residue on the RR. The activated RR can then effect changes in cellular physiology, often by regulating gene expression. Two-component pathways thus often enable cells to sense and respond to stimuli by inducing changes in transcription.
